Nucleotide salvage pathway in Lactobacillus rhamnosus LRHMDP2
Subsystem of AGORA2 Lactobacillus rhamnosus LRHMDP2, a genome-scale metabolic model of Lactobacillus rhamnosus LRHMDP2, version 2.01. It holds 4 reactions and 6 genes.
Reactions are grouped by the subsystem they have in other AGORA2 strains.

reaction | equation | compartment | EC | gene rule | PMID
ADPT: Adenine Phosphoribosyltransferase | Adenine + 5-Phospho-alpha-D-ribose 1-diphosphate → AMP + Diphosphate | cytoplasm | 2.4.2.7, 2.4.2.8 | LRHMDP2_RS09615 or EL173_RS08160 | -
GUAPRT: Guanine Phosphoribosyltransferase | Guanine + 5-Phospho-alpha-D-ribose 1-diphosphate → GMP + Diphosphate | cytoplasm | 2.4.2.22, 2.4.2.7, 2.4.2.8 | LRHMDP2_RS01210 | -
HXPRT: Hypoxanthine Phosphoribosyltransferase (Hypoxanthine) | Hypoxanthine + 5-Phospho-alpha-D-ribose 1-diphosphate → IMP + Diphosphate | cytoplasm | 2.4.2.8 | LRHMDP2_RS01210 | -
UPPRT: uracil phosphoribosyltransferase | 5-Phospho-alpha-D-ribose 1-diphosphate + uracil → Diphosphate + UMP | cytoplasm | 2.4.2.9 | (WP_005684911.1 or LRHMDP2_RS05550 or LRHMDP2_RS02220) and LRHMDP2_RS02220 | -